One subsystem of 1682.258 (emmamglass/ProbioticsAndWomensHealth), a genome-scale metabolic model of Bifidobacterium longum subsp. infantis: 10 reactions and 15 genes.
The model file names no subsystems; reactions are grouped by the subsystem or pathway that their identifiers have in BiGG, VMH, KEGG or MetaCyc, so a group may be only a fragment of its pathway.
Gene identifiers with a prefix, such as dai:Desaci_2415, appear to be sequence matches in KEGG and can belong to other species.

1. 2-Aminoadipic Aminotransferase, EC 2.6.1.39
   2-Oxoglutarate + L-2-Aminoadipate <-> L-Glutamate + 2-Oxoadipate  (cytosol)
   Genes: dai:Desaci_2415 or sti:Sthe_2225 or dgi:Desgi_0526

2. N-Succinyl-L-2,6-Diaminoheptanedioate:2-Oxoglutarate Amino-Transferase, EC 2.6.1.17
   2-Oxoglutarate + N-Succinyl-L-2,6-diaminopimelate <-> L-Glutamate + N-Succinyl-L-2-amino-6-oxopimelate  (cytosol)
   Genes: bln:Blon_1878

3. Succinyl-Coa:2,3,4,5-Tetrahydropyridine-2,6-Dicarboxylate N-Succinyltransferase, EC 2.3.1.117
   tetrahydrodipicolinate + H2O + Succinyl-CoA <-> N-Succinyl-L-2-amino-6-oxopimelate + CoA  (cytosol)
   Genes: bln:Blon_0595

4. N-Succinyl-LL-2,6-diaminoheptanedioate amidohydrolase, EC 3.5.1.18
   N-Succinyl-L-2,6-diaminopimelate + H2O <-> Succinate + LL-2,6-Diaminopimelate  (cytosol)
   Genes: sgo:SGO_0459 or blon:BLIJ_2377

5. DAPE, EC 5.1.1.7
   LL-2,6-Diaminopimelate <-> meso-2,6-Diaminopimelate  (cytosol)
   Genes: bln:Blon_0769

6. Udp-N-Acetylmuramoyl-L-Alanyl-D-Glutamate:(L)-Meso-2,6-Diaminoheptanedioate Gamma-Ligase (Adp-Forming), EC 6.3.2.13
   ATP + meso-2,6-Diaminopimelate + UDP-N-acetylmuramoyl-L-alanyl-D-glutamate -> UDP-N-acetylmuramoyl-L-alanyl-D-gamma-glutamyl-meso-2-6-diaminopimelate + ADP + Phosphate + H+  (cytosol)
   Genes: saq:Sare_3443 or blo:BL1356 or smur:BWP33_05770

7. UDP-N-acetylmuramoyl-L-alanyl-D-glutamyl-meso-2,6-diaminopimeloyl-D-alanyl-D-alanine synthetase, EC 6.3.2.10, 6.3.2.15
   ATP + Ala-Ala + UDP-N-acetylmuramoyl-L-alanyl-D-gamma-glutamyl-meso-2-6-diaminopimelate <-> UDP-N-acetylmuramoyl-L-alanyl-D-glutamyl-6-carboxy-L-lysyl-D-alanyl- D-alanine + ADP + Phosphate + H+  (cytosol)
   Genes: net:Neut_0908 or bll:BLJ_1299

8. DAP-decarboxylase, EC 4.1.1.20
   H+ + meso-2,6-Diaminopimelate -> L-Lysine + CO2  (cytosol)
   Genes: bln:Blon_2317

9. (S)-2,3,4,5-tetrahydropyridine-2,6-dicarboxylate:NAD(P)+ oxidoreductase, EC 1.3.1.26
   NAD + tetrahydrodipicolinate <-> Dihydrodipicolinate + NADH + H+  (cytosol)
   Genes: blm:BLLJ_0418

10. (S)-2,3,4,5-tetrahydropyridine-2,6-dicarboxylate:NAD(P)+ oxidoreductase, EC 1.3.1.26
   NADP + tetrahydrodipicolinate <-> NADPH + H+ + Dihydrodipicolinate  (cytosol)
   Genes: blm:BLLJ_0418

Subsystem: Lysine biosynthesis